One subsystem of ecModel_batch (SysBioChalmers/EnzymeConstrained_humanModels), a genome-scale metabolic model of Homo sapiens: 21240 reactions and 2308 genes (part 56 of 103).
The model file names no subsystems; reactions are grouped by the subsystem or pathway that their identifiers have in BiGG, VMH, KEGG or MetaCyc, so a group may be only a fragment of its pathway.

reaction | equation | compartment | EC | gene rule | PMID
(No1) | 0.000606502 prot_Q9HBI6 [extracellular] + pmet_HMR_6427 [endoplasmic reticulum] => 13-hydroxy-alpha-tocotrienol [endoplasmic reticulum] + H2O [endoplasmic reticulum] + NADP+ [endoplasmic reticulum] | several | - | CYP4F11 | -
(No2) | 0.000108085 prot_Q6NT55 [extracellular] + pmet_HMR_6427 [endoplasmic reticulum] => 13-hydroxy-alpha-tocotrienol [endoplasmic reticulum] + H2O [endoplasmic reticulum] + NADP+ [endoplasmic reticulum] | several | - | CYP4F22 | -
(No3) | 0.000606502 prot_P78329 [extracellular] + pmet_HMR_6427 [endoplasmic reticulum] => 13-hydroxy-alpha-tocotrienol [endoplasmic reticulum] + H2O [endoplasmic reticulum] + NADP+ [endoplasmic reticulum] | several | - | CYP4F2 | -
(No4) | 2.17865e-05 prot_P98187 [extracellular] + pmet_HMR_6427 [endoplasmic reticulum] => 13-hydroxy-alpha-tocotrienol [endoplasmic reticulum] + H2O [endoplasmic reticulum] + NADP+ [endoplasmic reticulum] | several | - | CYP4F8 | -
(No5) | 9.10747e-06 prot_Q08477 [extracellular] + pmet_HMR_6427 [endoplasmic reticulum] => 13-hydroxy-alpha-tocotrienol [endoplasmic reticulum] + H2O [endoplasmic reticulum] + NADP+ [endoplasmic reticulum] | several | - | CYP4F3 | -
(No1) | 0.000606502 prot_Q9HBI6 [extracellular] + pmet_HMR_6428 [cytosol] => 13-carboxy-alpha-tocotrienol [cytosol] + H+ [cytosol] + H2O [cytosol] + NADP+ [cytosol] | several | - | CYP4F11 | -
(No2) | 0.000108085 prot_Q6NT55 [extracellular] + pmet_HMR_6428 [cytosol] => 13-carboxy-alpha-tocotrienol [cytosol] + H+ [cytosol] + H2O [cytosol] + NADP+ [cytosol] | several | - | CYP4F22 | -
(No3) | 0.000606502 prot_P78329 [extracellular] + pmet_HMR_6428 [cytosol] => 13-carboxy-alpha-tocotrienol [cytosol] + H+ [cytosol] + H2O [cytosol] + NADP+ [cytosol] | several | - | CYP4F2 | -
(No4) | 2.17865e-05 prot_P98187 [extracellular] + pmet_HMR_6428 [cytosol] => 13-carboxy-alpha-tocotrienol [cytosol] + H+ [cytosol] + H2O [cytosol] + NADP+ [cytosol] | several | - | CYP4F8 | -
(No5) | 9.10747e-06 prot_Q08477 [extracellular] + pmet_HMR_6428 [cytosol] => 13-carboxy-alpha-tocotrienol [cytosol] + H+ [cytosol] + H2O [cytosol] + NADP+ [cytosol] | several | - | CYP4F3 | -
(No1) | 0.000606502 prot_Q9HBI6 [extracellular] + pmet_HMR_6429 [endoplasmic reticulum] => 13-carboxy-alpha-tocotrienol [endoplasmic reticulum] + H+ [endoplasmic reticulum] + H2O [endoplasmic reticulum] + NADP+ [endoplasmic reticulum] | several | - | CYP4F11 | -
(No2) | 0.000108085 prot_Q6NT55 [extracellular] + pmet_HMR_6429 [endoplasmic reticulum] => 13-carboxy-alpha-tocotrienol [endoplasmic reticulum] + H+ [endoplasmic reticulum] + H2O [endoplasmic reticulum] + NADP+ [endoplasmic reticulum] | several | - | CYP4F22 | -
(No3) | 0.000606502 prot_P78329 [extracellular] + pmet_HMR_6429 [endoplasmic reticulum] => 13-carboxy-alpha-tocotrienol [endoplasmic reticulum] + H+ [endoplasmic reticulum] + H2O [endoplasmic reticulum] + NADP+ [endoplasmic reticulum] | several | - | CYP4F2 | -
(No4) | 2.17865e-05 prot_P98187 [extracellular] + pmet_HMR_6429 [endoplasmic reticulum] => 13-carboxy-alpha-tocotrienol [endoplasmic reticulum] + H+ [endoplasmic reticulum] + H2O [endoplasmic reticulum] + NADP+ [endoplasmic reticulum] | several | - | CYP4F8 | -
(No5) | 9.10747e-06 prot_Q08477 [extracellular] + pmet_HMR_6429 [endoplasmic reticulum] => 13-carboxy-alpha-tocotrienol [endoplasmic reticulum] + H+ [endoplasmic reticulum] + H2O [endoplasmic reticulum] + NADP+ [endoplasmic reticulum] | several | - | CYP4F3 | -
(No1) | 1.87688e-05 prot_P09110 [extracellular] + pmet_HMR_6432 [mitochondria] => 11-carboxy-alpha-tocotrienol [mitochondria] + AMP [mitochondria] + H2O2 [mitochondria] + NADH [mitochondria] + PPi [mitochondria] + propanoyl-CoA [mitochondria] | several | - | ACAA1 | -
(No2) | 1.52877e-07 prot_Q99714 [extracellular] + pmet_HMR_6432 [mitochondria] => 11-carboxy-alpha-tocotrienol [mitochondria] + AMP [mitochondria] + H2O2 [mitochondria] + NADH [mitochondria] + PPi [mitochondria] + propanoyl-CoA [mitochondria] | several | - | HSD17B10 | -
(No3) | 2.38368e-06 prot_P40939 [extracellular] + pmet_HMR_6432 [mitochondria] => 11-carboxy-alpha-tocotrienol [mitochondria] + AMP [mitochondria] + H2O2 [mitochondria] + NADH [mitochondria] + PPi [mitochondria] + propanoyl-CoA [mitochondria] | several | - | HADHA | -
(No4) | 12.8601 prot_O15254 [extracellular] + pmet_HMR_6432 [mitochondria] => 11-carboxy-alpha-tocotrienol [mitochondria] + AMP [mitochondria] + H2O2 [mitochondria] + NADH [mitochondria] + PPi [mitochondria] + propanoyl-CoA [mitochondria] | several | - | ACOX3 | -
(No5) | 8.41751e-07 prot_O00154 [extracellular] + pmet_HMR_6432 [mitochondria] => 11-carboxy-alpha-tocotrienol [mitochondria] + AMP [mitochondria] + H2O2 [mitochondria] + NADH [mitochondria] + PPi [mitochondria] + propanoyl-CoA [mitochondria] | several | - | ACOT7 | -
(No6) | 1.59642e-07 prot_O14734 [extracellular] + pmet_HMR_6432 [mitochondria] => 11-carboxy-alpha-tocotrienol [mitochondria] + AMP [mitochondria] + H2O2 [mitochondria] + NADH [mitochondria] + PPi [mitochondria] + propanoyl-CoA [mitochondria] | several | - | ACOT8 | -
(No7) | 8.41751e-07 prot_P49753 [extracellular] + pmet_HMR_6432 [mitochondria] => 11-carboxy-alpha-tocotrienol [mitochondria] + AMP [mitochondria] + H2O2 [mitochondria] + NADH [mitochondria] + PPi [mitochondria] + propanoyl-CoA [mitochondria] | several | - | ACOT2 | -
(No8) | 4.90167e-08 prot_P30084 [extracellular] + pmet_HMR_6432 [mitochondria] => 11-carboxy-alpha-tocotrienol [mitochondria] + AMP [mitochondria] + H2O2 [mitochondria] + NADH [mitochondria] + PPi [mitochondria] + propanoyl-CoA [mitochondria] | several | - | ECHS1 | -
(No9) | 4.62963e-05 prot_Q6PCB7 [extracellular] + pmet_HMR_6432 [mitochondria] => 11-carboxy-alpha-tocotrienol [mitochondria] + AMP [mitochondria] + H2O2 [mitochondria] + NADH [mitochondria] + PPi [mitochondria] + propanoyl-CoA [mitochondria] | several | - | SLC27A1 | -
(No10) | 1.41723e-06 prot_P51659 [extracellular] + pmet_HMR_6432 [mitochondria] => 11-carboxy-alpha-tocotrienol [mitochondria] + AMP [mitochondria] + H2O2 [mitochondria] + NADH [mitochondria] + PPi [mitochondria] + propanoyl-CoA [mitochondria] | several | - | HSD17B4 | -
(No11) | 8.41751e-07 prot_Q14032 [extracellular] + pmet_HMR_6432 [mitochondria] => 11-carboxy-alpha-tocotrienol [mitochondria] + AMP [mitochondria] + H2O2 [mitochondria] + NADH [mitochondria] + PPi [mitochondria] + propanoyl-CoA [mitochondria] | several | - | BAAT | -
(No12) | 1.87688e-05 prot_P55084 [extracellular] + pmet_HMR_6432 [mitochondria] => 11-carboxy-alpha-tocotrienol [mitochondria] + AMP [mitochondria] + H2O2 [mitochondria] + NADH [mitochondria] + PPi [mitochondria] + propanoyl-CoA [mitochondria] | several | - | HADHB | -
(No13) | 1.52877e-07 prot_Q16836 [extracellular] + pmet_HMR_6432 [mitochondria] => 11-carboxy-alpha-tocotrienol [mitochondria] + AMP [mitochondria] + H2O2 [mitochondria] + NADH [mitochondria] + PPi [mitochondria] + propanoyl-CoA [mitochondria] | several | - | HADH | -
(No14) | 0.00957854 prot_O14975 [extracellular] + pmet_HMR_6432 [mitochondria] => 11-carboxy-alpha-tocotrienol [mitochondria] + AMP [mitochondria] + H2O2 [mitochondria] + NADH [mitochondria] + PPi [mitochondria] + propanoyl-CoA [mitochondria] | several | - | SLC27A2 | -
(No15) | 4.62963e-05 prot_Q5K4L6 [extracellular] + pmet_HMR_6432 [mitochondria] => 11-carboxy-alpha-tocotrienol [mitochondria] + AMP [mitochondria] + H2O2 [mitochondria] + NADH [mitochondria] + PPi [mitochondria] + propanoyl-CoA [mitochondria] | several | - | SLC27A3 | -
(No16) | 4.62963e-05 prot_Q4L235 [extracellular] + pmet_HMR_6432 [mitochondria] => 11-carboxy-alpha-tocotrienol [mitochondria] + AMP [mitochondria] + H2O2 [mitochondria] + NADH [mitochondria] + PPi [mitochondria] + propanoyl-CoA [mitochondria] | several | - | AASDH | -
(No17) | 12.8601 prot_Q15067 [extracellular] + pmet_HMR_6432 [mitochondria] => 11-carboxy-alpha-tocotrienol [mitochondria] + AMP [mitochondria] + H2O2 [mitochondria] + NADH [mitochondria] + PPi [mitochondria] + propanoyl-CoA [mitochondria] | several | - | ACOX1 | -
(No18) | 4.62963e-05 prot_Q96CM8 [extracellular] + pmet_HMR_6432 [mitochondria] => 11-carboxy-alpha-tocotrienol [mitochondria] + AMP [mitochondria] + H2O2 [mitochondria] + NADH [mitochondria] + PPi [mitochondria] + propanoyl-CoA [mitochondria] | several | - | ACSF2 | -
(No19) | 4.62963e-05 prot_Q6P1M0 [extracellular] + pmet_HMR_6432 [mitochondria] => 11-carboxy-alpha-tocotrienol [mitochondria] + AMP [mitochondria] + H2O2 [mitochondria] + NADH [mitochondria] + PPi [mitochondria] + propanoyl-CoA [mitochondria] | several | - | SLC27A4 | -
(No20) | 1.87688e-05 prot_P42765 [extracellular] + pmet_HMR_6432 [mitochondria] => 11-carboxy-alpha-tocotrienol [mitochondria] + AMP [mitochondria] + H2O2 [mitochondria] + NADH [mitochondria] + PPi [mitochondria] + propanoyl-CoA [mitochondria] | several | - | ACAA2 | -
(No21) | 4.62963e-05 prot_Q4G176 [extracellular] + pmet_HMR_6432 [mitochondria] => 11-carboxy-alpha-tocotrienol [mitochondria] + AMP [mitochondria] + H2O2 [mitochondria] + NADH [mitochondria] + PPi [mitochondria] + propanoyl-CoA [mitochondria] | several | - | ACSF3 | -
(No22) | 8.41751e-07 prot_Q8N9L9 [extracellular] + pmet_HMR_6432 [mitochondria] => 11-carboxy-alpha-tocotrienol [mitochondria] + AMP [mitochondria] + H2O2 [mitochondria] + NADH [mitochondria] + PPi [mitochondria] + propanoyl-CoA [mitochondria] | several | - | ACOT4 | -
(No23) | 8.41751e-07 prot_Q86TX2 [extracellular] + pmet_HMR_6432 [mitochondria] => 11-carboxy-alpha-tocotrienol [mitochondria] + AMP [mitochondria] + H2O2 [mitochondria] + NADH [mitochondria] + PPi [mitochondria] + propanoyl-CoA [mitochondria] | several | - | ACOT1 | -
(No24) | 4.56121e-06 prot_Q9UHK6 [extracellular] + pmet_HMR_6432 [mitochondria] => 11-carboxy-alpha-tocotrienol [mitochondria] + AMP [mitochondria] + H2O2 [mitochondria] + NADH [mitochondria] + PPi [mitochondria] + propanoyl-CoA [mitochondria] | several | - | AMACR | -
(No1) | 1.87688e-05 prot_P09110 [extracellular] + pmet_HMR_6433 [mitochondria] => 9-carboxy-alpha-tocotrienol [mitochondria] + acetyl-CoA [mitochondria] + AMP [mitochondria] + H2O2 [mitochondria] + NADH [mitochondria] + PPi [mitochondria] | several | - | ACAA1 | -
(No2) | 1.52877e-07 prot_Q99714 [extracellular] + pmet_HMR_6433 [mitochondria] => 9-carboxy-alpha-tocotrienol [mitochondria] + acetyl-CoA [mitochondria] + AMP [mitochondria] + H2O2 [mitochondria] + NADH [mitochondria] + PPi [mitochondria] | several | - | HSD17B10 | -
(No3) | 2.38368e-06 prot_P40939 [extracellular] + pmet_HMR_6433 [mitochondria] => 9-carboxy-alpha-tocotrienol [mitochondria] + acetyl-CoA [mitochondria] + AMP [mitochondria] + H2O2 [mitochondria] + NADH [mitochondria] + PPi [mitochondria] | several | - | HADHA | -
(No4) | 12.8601 prot_O15254 [extracellular] + pmet_HMR_6433 [mitochondria] => 9-carboxy-alpha-tocotrienol [mitochondria] + acetyl-CoA [mitochondria] + AMP [mitochondria] + H2O2 [mitochondria] + NADH [mitochondria] + PPi [mitochondria] | several | - | ACOX3 | -
(No5) | 8.41751e-07 prot_O00154 [extracellular] + pmet_HMR_6433 [mitochondria] => 9-carboxy-alpha-tocotrienol [mitochondria] + acetyl-CoA [mitochondria] + AMP [mitochondria] + H2O2 [mitochondria] + NADH [mitochondria] + PPi [mitochondria] | several | - | ACOT7 | -
(No6) | 1.59642e-07 prot_O14734 [extracellular] + pmet_HMR_6433 [mitochondria] => 9-carboxy-alpha-tocotrienol [mitochondria] + acetyl-CoA [mitochondria] + AMP [mitochondria] + H2O2 [mitochondria] + NADH [mitochondria] + PPi [mitochondria] | several | - | ACOT8 | -
(No7) | 6.40937e-05 prot_Q16698 [extracellular] + pmet_HMR_6433 [mitochondria] => 9-carboxy-alpha-tocotrienol [mitochondria] + acetyl-CoA [mitochondria] + AMP [mitochondria] + H2O2 [mitochondria] + NADH [mitochondria] + PPi [mitochondria] | several | - | DECR1 | -
(No8) | 8.41751e-07 prot_P49753 [extracellular] + pmet_HMR_6433 [mitochondria] => 9-carboxy-alpha-tocotrienol [mitochondria] + acetyl-CoA [mitochondria] + AMP [mitochondria] + H2O2 [mitochondria] + NADH [mitochondria] + PPi [mitochondria] | several | - | ACOT2 | -
(No9) | 4.90167e-08 prot_P30084 [extracellular] + pmet_HMR_6433 [mitochondria] => 9-carboxy-alpha-tocotrienol [mitochondria] + acetyl-CoA [mitochondria] + AMP [mitochondria] + H2O2 [mitochondria] + NADH [mitochondria] + PPi [mitochondria] | several | - | ECHS1 | -
(No10) | 4.62963e-05 prot_Q6PCB7 [extracellular] + pmet_HMR_6433 [mitochondria] => 9-carboxy-alpha-tocotrienol [mitochondria] + acetyl-CoA [mitochondria] + AMP [mitochondria] + H2O2 [mitochondria] + NADH [mitochondria] + PPi [mitochondria] | several | - | SLC27A1 | -
(No11) | 1.41723e-06 prot_P51659 [extracellular] + pmet_HMR_6433 [mitochondria] => 9-carboxy-alpha-tocotrienol [mitochondria] + acetyl-CoA [mitochondria] + AMP [mitochondria] + H2O2 [mitochondria] + NADH [mitochondria] + PPi [mitochondria] | several | - | HSD17B4 | -
(No12) | 8.41751e-07 prot_Q14032 [extracellular] + pmet_HMR_6433 [mitochondria] => 9-carboxy-alpha-tocotrienol [mitochondria] + acetyl-CoA [mitochondria] + AMP [mitochondria] + H2O2 [mitochondria] + NADH [mitochondria] + PPi [mitochondria] | several | - | BAAT | -
(No13) | 1.87688e-05 prot_P55084 [extracellular] + pmet_HMR_6433 [mitochondria] => 9-carboxy-alpha-tocotrienol [mitochondria] + acetyl-CoA [mitochondria] + AMP [mitochondria] + H2O2 [mitochondria] + NADH [mitochondria] + PPi [mitochondria] | several | - | HADHB | -
(No14) | 1.52877e-07 prot_Q16836 [extracellular] + pmet_HMR_6433 [mitochondria] => 9-carboxy-alpha-tocotrienol [mitochondria] + acetyl-CoA [mitochondria] + AMP [mitochondria] + H2O2 [mitochondria] + NADH [mitochondria] + PPi [mitochondria] | several | - | HADH | -
(No15) | 0.00957854 prot_O14975 [extracellular] + pmet_HMR_6433 [mitochondria] => 9-carboxy-alpha-tocotrienol [mitochondria] + acetyl-CoA [mitochondria] + AMP [mitochondria] + H2O2 [mitochondria] + NADH [mitochondria] + PPi [mitochondria] | several | - | SLC27A2 | -
(No16) | 4.62963e-05 prot_Q5K4L6 [extracellular] + pmet_HMR_6433 [mitochondria] => 9-carboxy-alpha-tocotrienol [mitochondria] + acetyl-CoA [mitochondria] + AMP [mitochondria] + H2O2 [mitochondria] + NADH [mitochondria] + PPi [mitochondria] | several | - | SLC27A3 | -
(No17) | 4.62963e-05 prot_Q4L235 [extracellular] + pmet_HMR_6433 [mitochondria] => 9-carboxy-alpha-tocotrienol [mitochondria] + acetyl-CoA [mitochondria] + AMP [mitochondria] + H2O2 [mitochondria] + NADH [mitochondria] + PPi [mitochondria] | several | - | AASDH | -
(No18) | 12.8601 prot_Q15067 [extracellular] + pmet_HMR_6433 [mitochondria] => 9-carboxy-alpha-tocotrienol [mitochondria] + acetyl-CoA [mitochondria] + AMP [mitochondria] + H2O2 [mitochondria] + NADH [mitochondria] + PPi [mitochondria] | several | - | ACOX1 | -
(No19) | 4.62963e-05 prot_Q96CM8 [extracellular] + pmet_HMR_6433 [mitochondria] => 9-carboxy-alpha-tocotrienol [mitochondria] + acetyl-CoA [mitochondria] + AMP [mitochondria] + H2O2 [mitochondria] + NADH [mitochondria] + PPi [mitochondria] | several | - | ACSF2 | -
(No20) | 4.62963e-05 prot_Q6P1M0 [extracellular] + pmet_HMR_6433 [mitochondria] => 9-carboxy-alpha-tocotrienol [mitochondria] + acetyl-CoA [mitochondria] + AMP [mitochondria] + H2O2 [mitochondria] + NADH [mitochondria] + PPi [mitochondria] | several | - | SLC27A4 | -
(No21) | 1.87688e-05 prot_P42765 [extracellular] + pmet_HMR_6433 [mitochondria] => 9-carboxy-alpha-tocotrienol [mitochondria] + acetyl-CoA [mitochondria] + AMP [mitochondria] + H2O2 [mitochondria] + NADH [mitochondria] + PPi [mitochondria] | several | - | ACAA2 | -
(No22) | 1.0175e-05 prot_P42126 [extracellular] + pmet_HMR_6433 [mitochondria] => 9-carboxy-alpha-tocotrienol [mitochondria] + acetyl-CoA [mitochondria] + AMP [mitochondria] + H2O2 [mitochondria] + NADH [mitochondria] + PPi [mitochondria] | several | - | ECI1 | -
(No23) | 4.62963e-05 prot_Q4G176 [extracellular] + pmet_HMR_6433 [mitochondria] => 9-carboxy-alpha-tocotrienol [mitochondria] + acetyl-CoA [mitochondria] + AMP [mitochondria] + H2O2 [mitochondria] + NADH [mitochondria] + PPi [mitochondria] | several | - | ACSF3 | -
(No24) | 8.41751e-07 prot_Q8N9L9 [extracellular] + pmet_HMR_6433 [mitochondria] => 9-carboxy-alpha-tocotrienol [mitochondria] + acetyl-CoA [mitochondria] + AMP [mitochondria] + H2O2 [mitochondria] + NADH [mitochondria] + PPi [mitochondria] | several | - | ACOT4 | -
(No25) | 8.41751e-07 prot_Q86TX2 [extracellular] + pmet_HMR_6433 [mitochondria] => 9-carboxy-alpha-tocotrienol [mitochondria] + acetyl-CoA [mitochondria] + AMP [mitochondria] + H2O2 [mitochondria] + NADH [mitochondria] + PPi [mitochondria] | several | - | ACOT1 | -
(No26) | 1.0175e-05 prot_O75521 [extracellular] + pmet_HMR_6433 [mitochondria] => 9-carboxy-alpha-tocotrienol [mitochondria] + acetyl-CoA [mitochondria] + AMP [mitochondria] + H2O2 [mitochondria] + NADH [mitochondria] + PPi [mitochondria] | several | - | ECI2 | -
(No27) | 4.56121e-06 prot_Q9UHK6 [extracellular] + pmet_HMR_6433 [mitochondria] => 9-carboxy-alpha-tocotrienol [mitochondria] + acetyl-CoA [mitochondria] + AMP [mitochondria] + H2O2 [mitochondria] + NADH [mitochondria] + PPi [mitochondria] | several | - | AMACR | -
(No28) | 6.40937e-05 prot_Q9NUI1 [extracellular] + pmet_HMR_6433 [mitochondria] => 9-carboxy-alpha-tocotrienol [mitochondria] + acetyl-CoA [mitochondria] + AMP [mitochondria] + H2O2 [mitochondria] + NADH [mitochondria] + PPi [mitochondria] | several | - | DECR2 | -
(No1) | 1.87688e-05 prot_P09110 [extracellular] + pmet_HMR_6435 [mitochondria] => 5-carboxy-alpha-chromanol [mitochondria] + acetyl-CoA [mitochondria] + AMP [mitochondria] + H2O2 [mitochondria] + NADH [mitochondria] + PPi [mitochondria] | several | - | ACAA1 | -
(No2) | 1.52877e-07 prot_Q99714 [extracellular] + pmet_HMR_6435 [mitochondria] => 5-carboxy-alpha-chromanol [mitochondria] + acetyl-CoA [mitochondria] + AMP [mitochondria] + H2O2 [mitochondria] + NADH [mitochondria] + PPi [mitochondria] | several | - | HSD17B10 | -
(No3) | 2.38368e-06 prot_P40939 [extracellular] + pmet_HMR_6435 [mitochondria] => 5-carboxy-alpha-chromanol [mitochondria] + acetyl-CoA [mitochondria] + AMP [mitochondria] + H2O2 [mitochondria] + NADH [mitochondria] + PPi [mitochondria] | several | - | HADHA | -
(No4) | 12.8601 prot_O15254 [extracellular] + pmet_HMR_6435 [mitochondria] => 5-carboxy-alpha-chromanol [mitochondria] + acetyl-CoA [mitochondria] + AMP [mitochondria] + H2O2 [mitochondria] + NADH [mitochondria] + PPi [mitochondria] | several | - | ACOX3 | -
(No5) | 8.41751e-07 prot_O00154 [extracellular] + pmet_HMR_6435 [mitochondria] => 5-carboxy-alpha-chromanol [mitochondria] + acetyl-CoA [mitochondria] + AMP [mitochondria] + H2O2 [mitochondria] + NADH [mitochondria] + PPi [mitochondria] | several | - | ACOT7 | -
(No6) | 1.59642e-07 prot_O14734 [extracellular] + pmet_HMR_6435 [mitochondria] => 5-carboxy-alpha-chromanol [mitochondria] + acetyl-CoA [mitochondria] + AMP [mitochondria] + H2O2 [mitochondria] + NADH [mitochondria] + PPi [mitochondria] | several | - | ACOT8 | -
(No7) | 6.40937e-05 prot_Q16698 [extracellular] + pmet_HMR_6435 [mitochondria] => 5-carboxy-alpha-chromanol [mitochondria] + acetyl-CoA [mitochondria] + AMP [mitochondria] + H2O2 [mitochondria] + NADH [mitochondria] + PPi [mitochondria] | several | - | DECR1 | -
(No8) | 8.41751e-07 prot_P49753 [extracellular] + pmet_HMR_6435 [mitochondria] => 5-carboxy-alpha-chromanol [mitochondria] + acetyl-CoA [mitochondria] + AMP [mitochondria] + H2O2 [mitochondria] + NADH [mitochondria] + PPi [mitochondria] | several | - | ACOT2 | -
(No9) | 4.90167e-08 prot_P30084 [extracellular] + pmet_HMR_6435 [mitochondria] => 5-carboxy-alpha-chromanol [mitochondria] + acetyl-CoA [mitochondria] + AMP [mitochondria] + H2O2 [mitochondria] + NADH [mitochondria] + PPi [mitochondria] | several | - | ECHS1 | -
(No10) | 4.62963e-05 prot_Q6PCB7 [extracellular] + pmet_HMR_6435 [mitochondria] => 5-carboxy-alpha-chromanol [mitochondria] + acetyl-CoA [mitochondria] + AMP [mitochondria] + H2O2 [mitochondria] + NADH [mitochondria] + PPi [mitochondria] | several | - | SLC27A1 | -
(No11) | 1.41723e-06 prot_P51659 [extracellular] + pmet_HMR_6435 [mitochondria] => 5-carboxy-alpha-chromanol [mitochondria] + acetyl-CoA [mitochondria] + AMP [mitochondria] + H2O2 [mitochondria] + NADH [mitochondria] + PPi [mitochondria] | several | - | HSD17B4 | -
(No12) | 8.41751e-07 prot_Q14032 [extracellular] + pmet_HMR_6435 [mitochondria] => 5-carboxy-alpha-chromanol [mitochondria] + acetyl-CoA [mitochondria] + AMP [mitochondria] + H2O2 [mitochondria] + NADH [mitochondria] + PPi [mitochondria] | several | - | BAAT | -
(No13) | 1.87688e-05 prot_P55084 [extracellular] + pmet_HMR_6435 [mitochondria] => 5-carboxy-alpha-chromanol [mitochondria] + acetyl-CoA [mitochondria] + AMP [mitochondria] + H2O2 [mitochondria] + NADH [mitochondria] + PPi [mitochondria] | several | - | HADHB | -
(No14) | 1.52877e-07 prot_Q16836 [extracellular] + pmet_HMR_6435 [mitochondria] => 5-carboxy-alpha-chromanol [mitochondria] + acetyl-CoA [mitochondria] + AMP [mitochondria] + H2O2 [mitochondria] + NADH [mitochondria] + PPi [mitochondria] | several | - | HADH | -
(No15) | 0.00957854 prot_O14975 [extracellular] + pmet_HMR_6435 [mitochondria] => 5-carboxy-alpha-chromanol [mitochondria] + acetyl-CoA [mitochondria] + AMP [mitochondria] + H2O2 [mitochondria] + NADH [mitochondria] + PPi [mitochondria] | several | - | SLC27A2 | -
(No16) | 4.62963e-05 prot_Q5K4L6 [extracellular] + pmet_HMR_6435 [mitochondria] => 5-carboxy-alpha-chromanol [mitochondria] + acetyl-CoA [mitochondria] + AMP [mitochondria] + H2O2 [mitochondria] + NADH [mitochondria] + PPi [mitochondria] | several | - | SLC27A3 | -
(No17) | 4.62963e-05 prot_Q4L235 [extracellular] + pmet_HMR_6435 [mitochondria] => 5-carboxy-alpha-chromanol [mitochondria] + acetyl-CoA [mitochondria] + AMP [mitochondria] + H2O2 [mitochondria] + NADH [mitochondria] + PPi [mitochondria] | several | - | AASDH | -
(No18) | 12.8601 prot_Q15067 [extracellular] + pmet_HMR_6435 [mitochondria] => 5-carboxy-alpha-chromanol [mitochondria] + acetyl-CoA [mitochondria] + AMP [mitochondria] + H2O2 [mitochondria] + NADH [mitochondria] + PPi [mitochondria] | several | - | ACOX1 | -
(No19) | 4.62963e-05 prot_Q96CM8 [extracellular] + pmet_HMR_6435 [mitochondria] => 5-carboxy-alpha-chromanol [mitochondria] + acetyl-CoA [mitochondria] + AMP [mitochondria] + H2O2 [mitochondria] + NADH [mitochondria] + PPi [mitochondria] | several | - | ACSF2 | -
(No20) | 4.62963e-05 prot_Q6P1M0 [extracellular] + pmet_HMR_6435 [mitochondria] => 5-carboxy-alpha-chromanol [mitochondria] + acetyl-CoA [mitochondria] + AMP [mitochondria] + H2O2 [mitochondria] + NADH [mitochondria] + PPi [mitochondria] | several | - | SLC27A4 | -
(No21) | 1.87688e-05 prot_P42765 [extracellular] + pmet_HMR_6435 [mitochondria] => 5-carboxy-alpha-chromanol [mitochondria] + acetyl-CoA [mitochondria] + AMP [mitochondria] + H2O2 [mitochondria] + NADH [mitochondria] + PPi [mitochondria] | several | - | ACAA2 | -
(No22) | 1.0175e-05 prot_P42126 [extracellular] + pmet_HMR_6435 [mitochondria] => 5-carboxy-alpha-chromanol [mitochondria] + acetyl-CoA [mitochondria] + AMP [mitochondria] + H2O2 [mitochondria] + NADH [mitochondria] + PPi [mitochondria] | several | - | ECI1 | -
(No23) | 4.62963e-05 prot_Q4G176 [extracellular] + pmet_HMR_6435 [mitochondria] => 5-carboxy-alpha-chromanol [mitochondria] + acetyl-CoA [mitochondria] + AMP [mitochondria] + H2O2 [mitochondria] + NADH [mitochondria] + PPi [mitochondria] | several | - | ACSF3 | -
(No24) | 8.41751e-07 prot_Q8N9L9 [extracellular] + pmet_HMR_6435 [mitochondria] => 5-carboxy-alpha-chromanol [mitochondria] + acetyl-CoA [mitochondria] + AMP [mitochondria] + H2O2 [mitochondria] + NADH [mitochondria] + PPi [mitochondria] | several | - | ACOT4 | -
(No25) | 8.41751e-07 prot_Q86TX2 [extracellular] + pmet_HMR_6435 [mitochondria] => 5-carboxy-alpha-chromanol [mitochondria] + acetyl-CoA [mitochondria] + AMP [mitochondria] + H2O2 [mitochondria] + NADH [mitochondria] + PPi [mitochondria] | several | - | ACOT1 | -
(No26) | 1.0175e-05 prot_O75521 [extracellular] + pmet_HMR_6435 [mitochondria] => 5-carboxy-alpha-chromanol [mitochondria] + acetyl-CoA [mitochondria] + AMP [mitochondria] + H2O2 [mitochondria] + NADH [mitochondria] + PPi [mitochondria] | several | - | ECI2 | -
(No27) | 4.56121e-06 prot_Q9UHK6 [extracellular] + pmet_HMR_6435 [mitochondria] => 5-carboxy-alpha-chromanol [mitochondria] + acetyl-CoA [mitochondria] + AMP [mitochondria] + H2O2 [mitochondria] + NADH [mitochondria] + PPi [mitochondria] | several | - | AMACR | -
(No28) | 6.40937e-05 prot_Q9NUI1 [extracellular] + pmet_HMR_6435 [mitochondria] => 5-carboxy-alpha-chromanol [mitochondria] + acetyl-CoA [mitochondria] + AMP [mitochondria] + H2O2 [mitochondria] + NADH [mitochondria] + PPi [mitochondria] | several | - | DECR2 | -
(No1) | 1.87688e-05 prot_P09110 [extracellular] + pmet_HMR_6436 [mitochondria] => 3-carboxy-alpha-chromanol [mitochondria] + AMP [mitochondria] + H2O2 [mitochondria] + NADH [mitochondria] + PPi [mitochondria] + propanoyl-CoA [mitochondria] | several | - | ACAA1 | -
(No2) | 1.52877e-07 prot_Q99714 [extracellular] + pmet_HMR_6436 [mitochondria] => 3-carboxy-alpha-chromanol [mitochondria] + AMP [mitochondria] + H2O2 [mitochondria] + NADH [mitochondria] + PPi [mitochondria] + propanoyl-CoA [mitochondria] | several | - | HSD17B10 | -
(No3) | 2.38368e-06 prot_P40939 [extracellular] + pmet_HMR_6436 [mitochondria] => 3-carboxy-alpha-chromanol [mitochondria] + AMP [mitochondria] + H2O2 [mitochondria] + NADH [mitochondria] + PPi [mitochondria] + propanoyl-CoA [mitochondria] | several | - | HADHA | -
(No4) | 12.8601 prot_O15254 [extracellular] + pmet_HMR_6436 [mitochondria] => 3-carboxy-alpha-chromanol [mitochondria] + AMP [mitochondria] + H2O2 [mitochondria] + NADH [mitochondria] + PPi [mitochondria] + propanoyl-CoA [mitochondria] | several | - | ACOX3 | -
(No5) | 8.41751e-07 prot_O00154 [extracellular] + pmet_HMR_6436 [mitochondria] => 3-carboxy-alpha-chromanol [mitochondria] + AMP [mitochondria] + H2O2 [mitochondria] + NADH [mitochondria] + PPi [mitochondria] + propanoyl-CoA [mitochondria] | several | - | ACOT7 | -
(No6) | 1.59642e-07 prot_O14734 [extracellular] + pmet_HMR_6436 [mitochondria] => 3-carboxy-alpha-chromanol [mitochondria] + AMP [mitochondria] + H2O2 [mitochondria] + NADH [mitochondria] + PPi [mitochondria] + propanoyl-CoA [mitochondria] | several | - | ACOT8 | -
(No7) | 8.41751e-07 prot_P49753 [extracellular] + pmet_HMR_6436 [mitochondria] => 3-carboxy-alpha-chromanol [mitochondria] + AMP [mitochondria] + H2O2 [mitochondria] + NADH [mitochondria] + PPi [mitochondria] + propanoyl-CoA [mitochondria] | several | - | ACOT2 | -
(No8) | 4.90167e-08 prot_P30084 [extracellular] + pmet_HMR_6436 [mitochondria] => 3-carboxy-alpha-chromanol [mitochondria] + AMP [mitochondria] + H2O2 [mitochondria] + NADH [mitochondria] + PPi [mitochondria] + propanoyl-CoA [mitochondria] | several | - | ECHS1 | -
(No9) | 4.62963e-05 prot_Q6PCB7 [extracellular] + pmet_HMR_6436 [mitochondria] => 3-carboxy-alpha-chromanol [mitochondria] + AMP [mitochondria] + H2O2 [mitochondria] + NADH [mitochondria] + PPi [mitochondria] + propanoyl-CoA [mitochondria] | several | - | SLC27A1 | -
(No10) | 1.41723e-06 prot_P51659 [extracellular] + pmet_HMR_6436 [mitochondria] => 3-carboxy-alpha-chromanol [mitochondria] + AMP [mitochondria] + H2O2 [mitochondria] + NADH [mitochondria] + PPi [mitochondria] + propanoyl-CoA [mitochondria] | several | - | HSD17B4 | -
(No11) | 8.41751e-07 prot_Q14032 [extracellular] + pmet_HMR_6436 [mitochondria] => 3-carboxy-alpha-chromanol [mitochondria] + AMP [mitochondria] + H2O2 [mitochondria] + NADH [mitochondria] + PPi [mitochondria] + propanoyl-CoA [mitochondria] | several | - | BAAT | -
(No12) | 1.87688e-05 prot_P55084 [extracellular] + pmet_HMR_6436 [mitochondria] => 3-carboxy-alpha-chromanol [mitochondria] + AMP [mitochondria] + H2O2 [mitochondria] + NADH [mitochondria] + PPi [mitochondria] + propanoyl-CoA [mitochondria] | several | - | HADHB | -
(No13) | 1.52877e-07 prot_Q16836 [extracellular] + pmet_HMR_6436 [mitochondria] => 3-carboxy-alpha-chromanol [mitochondria] + AMP [mitochondria] + H2O2 [mitochondria] + NADH [mitochondria] + PPi [mitochondria] + propanoyl-CoA [mitochondria] | several | - | HADH | -
(No14) | 0.00957854 prot_O14975 [extracellular] + pmet_HMR_6436 [mitochondria] => 3-carboxy-alpha-chromanol [mitochondria] + AMP [mitochondria] + H2O2 [mitochondria] + NADH [mitochondria] + PPi [mitochondria] + propanoyl-CoA [mitochondria] | several | - | SLC27A2 | -
(No15) | 4.62963e-05 prot_Q5K4L6 [extracellular] + pmet_HMR_6436 [mitochondria] => 3-carboxy-alpha-chromanol [mitochondria] + AMP [mitochondria] + H2O2 [mitochondria] + NADH [mitochondria] + PPi [mitochondria] + propanoyl-CoA [mitochondria] | several | - | SLC27A3 | -
(No16) | 4.62963e-05 prot_Q4L235 [extracellular] + pmet_HMR_6436 [mitochondria] => 3-carboxy-alpha-chromanol [mitochondria] + AMP [mitochondria] + H2O2 [mitochondria] + NADH [mitochondria] + PPi [mitochondria] + propanoyl-CoA [mitochondria] | several | - | AASDH | -
(No17) | 12.8601 prot_Q15067 [extracellular] + pmet_HMR_6436 [mitochondria] => 3-carboxy-alpha-chromanol [mitochondria] + AMP [mitochondria] + H2O2 [mitochondria] + NADH [mitochondria] + PPi [mitochondria] + propanoyl-CoA [mitochondria] | several | - | ACOX1 | -
(No18) | 4.62963e-05 prot_Q96CM8 [extracellular] + pmet_HMR_6436 [mitochondria] => 3-carboxy-alpha-chromanol [mitochondria] + AMP [mitochondria] + H2O2 [mitochondria] + NADH [mitochondria] + PPi [mitochondria] + propanoyl-CoA [mitochondria] | several | - | ACSF2 | -
(No19) | 4.62963e-05 prot_Q6P1M0 [extracellular] + pmet_HMR_6436 [mitochondria] => 3-carboxy-alpha-chromanol [mitochondria] + AMP [mitochondria] + H2O2 [mitochondria] + NADH [mitochondria] + PPi [mitochondria] + propanoyl-CoA [mitochondria] | several | - | SLC27A4 | -
(No20) | 1.87688e-05 prot_P42765 [extracellular] + pmet_HMR_6436 [mitochondria] => 3-carboxy-alpha-chromanol [mitochondria] + AMP [mitochondria] + H2O2 [mitochondria] + NADH [mitochondria] + PPi [mitochondria] + propanoyl-CoA [mitochondria] | several | - | ACAA2 | -
(No21) | 4.62963e-05 prot_Q4G176 [extracellular] + pmet_HMR_6436 [mitochondria] => 3-carboxy-alpha-chromanol [mitochondria] + AMP [mitochondria] + H2O2 [mitochondria] + NADH [mitochondria] + PPi [mitochondria] + propanoyl-CoA [mitochondria] | several | - | ACSF3 | -
(No22) | 8.41751e-07 prot_Q8N9L9 [extracellular] + pmet_HMR_6436 [mitochondria] => 3-carboxy-alpha-chromanol [mitochondria] + AMP [mitochondria] + H2O2 [mitochondria] + NADH [mitochondria] + PPi [mitochondria] + propanoyl-CoA [mitochondria] | several | - | ACOT4 | -
(No23) | 8.41751e-07 prot_Q86TX2 [extracellular] + pmet_HMR_6436 [mitochondria] => 3-carboxy-alpha-chromanol [mitochondria] + AMP [mitochondria] + H2O2 [mitochondria] + NADH [mitochondria] + PPi [mitochondria] + propanoyl-CoA [mitochondria] | several | - | ACOT1 | -
(No24) | 4.56121e-06 prot_Q9UHK6 [extracellular] + pmet_HMR_6436 [mitochondria] => 3-carboxy-alpha-chromanol [mitochondria] + AMP [mitochondria] + H2O2 [mitochondria] + NADH [mitochondria] + PPi [mitochondria] + propanoyl-CoA [mitochondria] | several | - | AMACR | -
(No1) | 0.000606502 prot_Q9HBI6 [extracellular] + pmet_HMR_6441 [cytosol] => 13-hydroxy-gamma-tocotrienol [cytosol] + H2O [cytosol] + NADP+ [cytosol] | several | - | CYP4F11 | -
(No2) | 0.000108085 prot_Q6NT55 [extracellular] + pmet_HMR_6441 [cytosol] => 13-hydroxy-gamma-tocotrienol [cytosol] + H2O [cytosol] + NADP+ [cytosol] | several | - | CYP4F22 | -
(No3) | 0.000606502 prot_P78329 [extracellular] + pmet_HMR_6441 [cytosol] => 13-hydroxy-gamma-tocotrienol [cytosol] + H2O [cytosol] + NADP+ [cytosol] | several | - | CYP4F2 | -
(No4) | 2.17865e-05 prot_P98187 [extracellular] + pmet_HMR_6441 [cytosol] => 13-hydroxy-gamma-tocotrienol [cytosol] + H2O [cytosol] + NADP+ [cytosol] | several | - | CYP4F8 | -
(No5) | 9.10747e-06 prot_Q08477 [extracellular] + pmet_HMR_6441 [cytosol] => 13-hydroxy-gamma-tocotrienol [cytosol] + H2O [cytosol] + NADP+ [cytosol] | several | - | CYP4F3 | -
(No1) | 0.000606502 prot_Q9HBI6 [extracellular] + pmet_HMR_6442 [endoplasmic reticulum] => 13-hydroxy-gamma-tocotrienol [endoplasmic reticulum] + H2O [endoplasmic reticulum] + NADP+ [endoplasmic reticulum] | several | - | CYP4F11 | -
(No2) | 0.000108085 prot_Q6NT55 [extracellular] + pmet_HMR_6442 [endoplasmic reticulum] => 13-hydroxy-gamma-tocotrienol [endoplasmic reticulum] + H2O [endoplasmic reticulum] + NADP+ [endoplasmic reticulum] | several | - | CYP4F22 | -
(No3) | 0.000606502 prot_P78329 [extracellular] + pmet_HMR_6442 [endoplasmic reticulum] => 13-hydroxy-gamma-tocotrienol [endoplasmic reticulum] + H2O [endoplasmic reticulum] + NADP+ [endoplasmic reticulum] | several | - | CYP4F2 | -
(No4) | 2.17865e-05 prot_P98187 [extracellular] + pmet_HMR_6442 [endoplasmic reticulum] => 13-hydroxy-gamma-tocotrienol [endoplasmic reticulum] + H2O [endoplasmic reticulum] + NADP+ [endoplasmic reticulum] | several | - | CYP4F8 | -
(No5) | 9.10747e-06 prot_Q08477 [extracellular] + pmet_HMR_6442 [endoplasmic reticulum] => 13-hydroxy-gamma-tocotrienol [endoplasmic reticulum] + H2O [endoplasmic reticulum] + NADP+ [endoplasmic reticulum] | several | - | CYP4F3 | -
(No1) | 0.000606502 prot_Q9HBI6 [extracellular] + pmet_HMR_6443 [cytosol] => 13-carboxy-gamma-tocotrienol [cytosol] + H+ [cytosol] + H2O [cytosol] + NADP+ [cytosol] | several | - | CYP4F11 | -
(No2) | 0.000108085 prot_Q6NT55 [extracellular] + pmet_HMR_6443 [cytosol] => 13-carboxy-gamma-tocotrienol [cytosol] + H+ [cytosol] + H2O [cytosol] + NADP+ [cytosol] | several | - | CYP4F22 | -
(No3) | 0.000606502 prot_P78329 [extracellular] + pmet_HMR_6443 [cytosol] => 13-carboxy-gamma-tocotrienol [cytosol] + H+ [cytosol] + H2O [cytosol] + NADP+ [cytosol] | several | - | CYP4F2 | -
(No4) | 2.17865e-05 prot_P98187 [extracellular] + pmet_HMR_6443 [cytosol] => 13-carboxy-gamma-tocotrienol [cytosol] + H+ [cytosol] + H2O [cytosol] + NADP+ [cytosol] | several | - | CYP4F8 | -
(No5) | 9.10747e-06 prot_Q08477 [extracellular] + pmet_HMR_6443 [cytosol] => 13-carboxy-gamma-tocotrienol [cytosol] + H+ [cytosol] + H2O [cytosol] + NADP+ [cytosol] | several | - | CYP4F3 | -
(No1) | 0.000606502 prot_Q9HBI6 [extracellular] + pmet_HMR_6444 [endoplasmic reticulum] => 13-carboxy-gamma-tocotrienol [endoplasmic reticulum] + H+ [endoplasmic reticulum] + H2O [endoplasmic reticulum] + NADP+ [endoplasmic reticulum] | several | - | CYP4F11 | -
(No2) | 0.000108085 prot_Q6NT55 [extracellular] + pmet_HMR_6444 [endoplasmic reticulum] => 13-carboxy-gamma-tocotrienol [endoplasmic reticulum] + H+ [endoplasmic reticulum] + H2O [endoplasmic reticulum] + NADP+ [endoplasmic reticulum] | several | - | CYP4F22 | -
(No3) | 0.000606502 prot_P78329 [extracellular] + pmet_HMR_6444 [endoplasmic reticulum] => 13-carboxy-gamma-tocotrienol [endoplasmic reticulum] + H+ [endoplasmic reticulum] + H2O [endoplasmic reticulum] + NADP+ [endoplasmic reticulum] | several | - | CYP4F2 | -
(No4) | 2.17865e-05 prot_P98187 [extracellular] + pmet_HMR_6444 [endoplasmic reticulum] => 13-carboxy-gamma-tocotrienol [endoplasmic reticulum] + H+ [endoplasmic reticulum] + H2O [endoplasmic reticulum] + NADP+ [endoplasmic reticulum] | several | - | CYP4F8 | -
(No5) | 9.10747e-06 prot_Q08477 [extracellular] + pmet_HMR_6444 [endoplasmic reticulum] => 13-carboxy-gamma-tocotrienol [endoplasmic reticulum] + H+ [endoplasmic reticulum] + H2O [endoplasmic reticulum] + NADP+ [endoplasmic reticulum] | several | - | CYP4F3 | -
(No1) | 1.87688e-05 prot_P09110 [extracellular] + pmet_HMR_6448 [mitochondria] => 9-carboxy-gamma-tocotrienol [mitochondria] + acetyl-CoA [mitochondria] + AMP [mitochondria] + H2O2 [mitochondria] + NADH [mitochondria] + PPi [mitochondria] | several | - | ACAA1 | -
(No2) | 1.52877e-07 prot_Q99714 [extracellular] + pmet_HMR_6448 [mitochondria] => 9-carboxy-gamma-tocotrienol [mitochondria] + acetyl-CoA [mitochondria] + AMP [mitochondria] + H2O2 [mitochondria] + NADH [mitochondria] + PPi [mitochondria] | several | - | HSD17B10 | -
(No3) | 2.38368e-06 prot_P40939 [extracellular] + pmet_HMR_6448 [mitochondria] => 9-carboxy-gamma-tocotrienol [mitochondria] + acetyl-CoA [mitochondria] + AMP [mitochondria] + H2O2 [mitochondria] + NADH [mitochondria] + PPi [mitochondria] | several | - | HADHA | -
(No4) | 12.8601 prot_O15254 [extracellular] + pmet_HMR_6448 [mitochondria] => 9-carboxy-gamma-tocotrienol [mitochondria] + acetyl-CoA [mitochondria] + AMP [mitochondria] + H2O2 [mitochondria] + NADH [mitochondria] + PPi [mitochondria] | several | - | ACOX3 | -
(No5) | 8.41751e-07 prot_O00154 [extracellular] + pmet_HMR_6448 [mitochondria] => 9-carboxy-gamma-tocotrienol [mitochondria] + acetyl-CoA [mitochondria] + AMP [mitochondria] + H2O2 [mitochondria] + NADH [mitochondria] + PPi [mitochondria] | several | - | ACOT7 | -
(No6) | 1.59642e-07 prot_O14734 [extracellular] + pmet_HMR_6448 [mitochondria] => 9-carboxy-gamma-tocotrienol [mitochondria] + acetyl-CoA [mitochondria] + AMP [mitochondria] + H2O2 [mitochondria] + NADH [mitochondria] + PPi [mitochondria] | several | - | ACOT8 | -
(No7) | 6.40937e-05 prot_Q16698 [extracellular] + pmet_HMR_6448 [mitochondria] => 9-carboxy-gamma-tocotrienol [mitochondria] + acetyl-CoA [mitochondria] + AMP [mitochondria] + H2O2 [mitochondria] + NADH [mitochondria] + PPi [mitochondria] | several | - | DECR1 | -
(No8) | 8.41751e-07 prot_P49753 [extracellular] + pmet_HMR_6448 [mitochondria] => 9-carboxy-gamma-tocotrienol [mitochondria] + acetyl-CoA [mitochondria] + AMP [mitochondria] + H2O2 [mitochondria] + NADH [mitochondria] + PPi [mitochondria] | several | - | ACOT2 | -
(No9) | 4.90167e-08 prot_P30084 [extracellular] + pmet_HMR_6448 [mitochondria] => 9-carboxy-gamma-tocotrienol [mitochondria] + acetyl-CoA [mitochondria] + AMP [mitochondria] + H2O2 [mitochondria] + NADH [mitochondria] + PPi [mitochondria] | several | - | ECHS1 | -

Subsystem: Transport